4 hydroxyphenylacetate catabolism in an organism or community that the file does not name
Subsystem of SRR9220540.asm1 (Gibbons-Lab/2021_microbiome_course_data), a genome-scale metabolic model of an organism or community that the file does not name. It holds 9 reactions and 6 genes.
The model file names no subsystems; reactions are grouped by the subsystem or pathway that their identifiers have in BiGG, VMH, KEGG or MetaCyc, so a group may be only a fragment of its pathway.

- 4 Hydroxyphenylacetic acid C8H8O3 + H+ + NADH + O2 -> 3-4-Dihydroxyphenylacetate + H2O + NAD+ in the cytosol. 4 hydroxyphenylacetate 3 monooxygenase nadh (EC 1.14.14.9), encoded by k141_1566_129.
- 3-4-Dihydroxyphenylacetate + O2 -> 2-Hydroxy-5-carboxymethylmuconate-Semialdehyde + H+ in the cytosol. 3 4 dihydroxyphenylacetate 2 3 dioxygenase (EC 1.13.11.15), no gene assigned.
- 2-Hydroxy-5-carboxymethylmuconate-Semialdehyde + H2O + NAD+ -> 5-Carboxymethyl-2-hydroxymuconate + 2 H+ + NADH in the cytosol. 4 carboxy 2 hydroxymuconate 6 semialdehyde dehydrogenase (EC 1.1.1.312, 1.2.1.60), encoded by k141_204_53 or k141_444_4.
- 5-Carboxymethyl-2-hydroxymuconate -> 5-Carboxy-2-oxohept-3-enedioate in the cytosol. 5 carboxymethyl 2 hydroxymuconate delta isomerase (EC 5.3.3.10), no gene assigned.
- 5-Carboxy-2-oxohept-3-enedioate + H+ -> 2-Hydroxyhepta-2-4-dienedioate + CO2 in the cytosol. 5 carboxy 2 oxohept 3 enedioate decarboxylation, encoded by k141_104_12.
- 2-Hydroxyhepta-2-4-dienedioate + H2O -> 4-Hydroxy-2-ketopimelate in the cytosol. 2hh24dd hydratase, encoded by k141_1997_10.
- 4-Hydroxy-2-ketopimelate -> Pyruvate + Succinic semialdehyde in the cytosol. 4h2kpi Lyase (EC 4.1.2.52), encoded by k141_809_61.
- 4-Hydroxyphenylacetate + H+ + NADH + O2 -> 3-4-Dihydroxyphenylacetate + H2O + NAD+ in the cytosol. 4 hydroxyphenylacetate 3 monooxygenase nadh (EC 1.14.14.9), encoded by k141_1566_129.
- 3-4-Dihydroxyphenylacetate + O2 -> 2-Hydroxy-5-carboxymethylmuconate-Semialdehyde + H+ in the cytosol. 3 4 dihydroxyphenylacetate 2 3 dioxygenase (EC 1.13.11.15), no gene assigned.